C_difficile_630 (cumbof/muODE): 4-methylphenyl adenosylcobamide biosynthesis from adenosylcobinamide-GDP
Organism: an organism or community that the file does not name
4 reactions and 1 gene.

- H2O + alpha-Ribazole 5'-phosphate => Phosphate + alpha-Ribazole in the cytosol. alpha-ribazole 5-phosphate phosphatase (EC 3.1.3.73), no gene assigned. KEGG R04594; MetaNetX MNXR104116.
- alpha-Ribazole + Adenosylcobinamide-GDP <=> H+ + GMP + Calomide in the cytosol. Adenosylcobalamin 5'-phosphate synthase (EC 2.7.8.26), encoded by NC_009089_1_3563. KEGG R05223; MetaNetX MNXR95469.
- Adenosylcobinamide-GDP + N1-(5-Phospho-alpha-D-ribosyl)-5-hydroxybenzimidazole => H+ + GMP + Coalpha-[alpha-(5-hydroxybenzimidazolyl)]-Cobeta-adenosylcobamide 5'-phosphate in the cytosol. adenosylcobinamide-GDP ribazoletransferase (EC 2.7.8.26), encoded by NC_009089_1_3563.
- H2O + Coalpha-[alpha-(5-hydroxybenzimidazolyl)]-Cobeta-adenosylcobamide 5'-phosphate => Phosphate + Coalpha-[alpha-(5-hydroxybenzimidazolyl)]-Cobeta-adenosylcobamide in the cytosol. adenosylcobalamin/?-ribazole phosphatase (EC 3.1.3.73), no gene assigned.